One subsystem of Lactobacillus casei strain BM-LC14617 (Tjmoutinho/Lactobacillus), a genome-scale metabolic model of Lacticaseibacillus casei: 4 reactions and 4 genes.
The model file names no subsystems; reactions are grouped by the subsystem or pathway that their identifiers have in BiGG, VMH, KEGG or MetaCyc, so a group may be only a fragment of its pathway.

1. beta-D-Galactosyl-1,4-beta-D-glucosylceramide galactohydrolase, EC 3.2.1.23
   H2O + LacCer <-> Galactose + Glucocerebroside  (cytosol)
   Genes: 1582__SBML_DOT1SBML_DOT__peg_._1728

2. beta-D-Galactosyl-1,4-beta-D-glucosylceramide galactohydrolase, EC 3.2.1.23
   H2O + LacCer <-> beta D-Galactose + Glucocerebroside  (cytosol)
   Genes: 1582__SBML_DOT1SBML_DOT__peg_._1728

3. Sphingomyelin cholinephosphohydrolase, EC 3.1.4.12
   H2O + Sphingomyelin <-> H+ + Ceramide + Phosphocholine  (cytosol)
   Genes: 1582__SBML_DOT1SBML_DOT__peg_._2801

4. Acylneuraminyl hydrolase, EC 3.2.1.18
   Neu5Ac + Cerebroside <-> H2O + GM4  (cytosol)
   Genes: 1582__SBML_DOT1SBML_DOT__peg_._1632 or 1582__SBML_DOT1SBML_DOT__peg_._2035

Genes: 1582__SBML_DOT1SBML_DOT__peg_._1728, 1582__SBML_DOT1SBML_DOT__peg_._2801, 1582__SBML_DOT1SBML_DOT__peg_._1632, 1582__SBML_DOT1SBML_DOT__peg_._2035

Subsystem: Sphingolipid metabolism